One subsystem of AGORA2 Bacillus cereus BDRD ST24, a genome-scale metabolic model of Bacillus cereus BDRD ST24, version 2.01: 22 reactions and 38 genes.

1. Deoxyribokinase, EC 2.7.1.15
   ATP + 2-deoxy-D-ribose -> 2-deoxy-D-ribose 5-phosphate(2-) + ADP + H+  (cytosol)
   Genes: BCERE0012_RS03100 or WP_001132865.1

2. 2-Deoxy-D-ribose-5-phosphate acetaldehyde-lyase, EC 4.1.2.4
   2-deoxy-D-ribose 5-phosphate(2-) <-> Acetaldehyde + Glyceraldehyde 3-phosphate  (cytosol)
   Genes: BCERE0012_RS08790

3. Transaldolase, EC 2.2.1.2
   Glyceraldehyde 3-phosphate + Sedoheptulose 7-phosphate <-> D-Erythrose 4-phosphate + D-Fructose 6-phosphate  (cytosol)
   Genes: 526974.3.3891_41.peg or 526974.3.928_41.peg

4. Sedoheptulose 1,7-bisphosphate D-glyceraldehyde-3-phosphate-lyase, EC 4.1.2.13
   Sedoheptulose 1,7-bisphosphate <-> Dihydroxyacetone phosphate + D-Erythrose 4-phosphate  (cytosol)
   Genes: BCERE0012_RS26015

5. Transketolase, EC 2.2.1.1
   D-Erythrose 4-phosphate + D-xylulose 5-phosphate(2-) <-> D-Fructose 6-phosphate + Glyceraldehyde 3-phosphate  (cytosol)
   Genes: 526974.3.3889_42.peg or 526974.3.4246_42.peg

6. D-xylulose-5-phosphate:thiamin diphosphate glycolaldehydetransferase
   H+ + Thiamine diphosphate + D-xylulose 5-phosphate(2-) <-> alpha,beta-Dihydroxyethyl-ThDP + Glyceraldehyde 3-phosphate  (cytosol)
   Genes: WP_000366452.1

7. Transketolase, EC 2.2.1.1
   alpha-D-Ribose 5-phosphate + D-xylulose 5-phosphate(2-) <-> Glyceraldehyde 3-phosphate + Sedoheptulose 7-phosphate  (cytosol)
   Genes: 526974.3.3889_42.peg or 526974.3.4246_42.peg

8. ATPSedoheptulose 7-phosphate 1-phosphotransferase, EC 2.7.1.11
   ATP + Sedoheptulose 7-phosphate -> ADP + H+ + Sedoheptulose 1,7-bisphosphate  (cytosol)
   Genes: BCERE0012_RS22260 or (BCERE0012_RS00045 or WP_000148218.1 or BCERE0012_RS00050)

9. 2-Deoxy-D-Ribose 1-Phosphate 1, 5-Phosphomutase Ec:5.4.2.7
   2-Deoxy-D-ribose 1-phosphate <-> 2-deoxy-D-ribose 5-phosphate(2-)  (cytosol)
   Genes: (BCERE0012_RS19560 or WP_001046079.1) or (WP_000902142.1 or BCERE0012_RS10755)

10. glucose 6-phosphate dehydrogenase
   D-Glucose 6-phosphate + NADP+ -> 6-phospho-D-glucono-1,5-lactone + H+ + NADPH  (cytosol)
   Genes: (WP_000377924.1 or BCERE0012_RS15755 or BCERE0012_RS15760) or WP_000445365.1

11. 6-Phosphogluconolactonase, EC 3.1.1.31
   6-phospho-D-glucono-1,5-lactone + H2O -> 6-Phospho-D-gluconate + H+  (cytosol)
   Genes: 526974.3.3894_32.peg

12. Phosphogluconate Dehydrogenase, EC 1.1.1.351, 1.1.1.44
   6-Phospho-D-gluconate + NADP+ -> CO2 + NADPH + D-ribulose 5-phosphate(2-)  (cytosol)
   Genes: 526974.3.2770_18.peg or 526974.3.3890_18.peg

13. Ribulose 5-Phosphate 3-Epimerase, EC 5.1.3.1
   D-ribulose 5-phosphate(2-) <-> D-xylulose 5-phosphate(2-)  (cytosol)
   Genes: (WP_000589974.1 or BCERE0012_RS18225) or (BCERE0012_RS05825 or WP_000869415.1)

14. Ribose-5-Phosphate Isomerase, EC 5.3.1.6
   alpha-D-Ribose 5-phosphate <-> D-ribulose 5-phosphate(2-)  (cytosol)
   Genes: 526974.3.3227_39.peg or 526974.3.412_40.peg

15. beta-D-Glucose:NAD+ 1-oxoreductase, EC 1.1.1.47
   beta D-glucose + NAD+ <-> Gluconolactone + H+ + NADH  (cytosol)
   Genes: 526974.3.5311_16.peg

16. D-Glucono-1,5-lactone lactonohydrolase, EC 3.1.1.17
   Gluconolactone + H2O <-> D-gluconate + H+  (cytosol)
   Genes: BCERE0012_RS12170

17. gluconokinase, EC 2.7.1.12
   ATP + D-gluconate -> 6-Phospho-D-gluconate + ADP + H+  (cytosol)
   Genes: (BCERE0012_RS10615 or BCERE0012_RS15785) or (BCERE0012_RS15785 or BCERE0012_RS10615)

18. beta-D-Glucose:NADP+ 1-oxoreductase, EC 1.1.1.47
   beta D-glucose + NADP+ <-> Gluconolactone + H+ + NADPH  (cytosol)
   Genes: 526974.3.5311_16.peg

19. Phosphopentomutase, EC 5.4.2.-, 5.4.2.2, 5.4.2.7
   alpha-D-Ribose 1-phosphate <-> alpha-D-Ribose 5-phosphate  (cytosol)
   Genes: (BCERE0012_RS19560 or WP_001046079.1) or (BCERE0012_RS10755 or WP_000902142.1)

20. Phosphoribosylpyrophosphate Synthetase, EC 2.7.6.1
   ATP + alpha-D-Ribose 5-phosphate <-> AMP + H+ + 5-Phospho-alpha-D-ribose 1-diphosphate  (cytosol)
   Genes: BCERE0012_RS00205 or WP_000107420.1

21. Ribokinase, EC 2.7.1.15
   ATP + D-ribose -> ADP + H+ + alpha-D-Ribose 5-phosphate  (cytosol)
   Genes: BCERE0012_RS03100 or WP_001132865.1

22. D-Ribulokinase, EC 2.7.1.47
   ATP + D-ribulose -> ADP + H+ + D-ribulose 5-phosphate(2-)  (cytosol)
   Genes: BCERE0012_RS01890 or WP_001056115.1

Genes: BCERE0012_RS03100, WP_001132865.1, BCERE0012_RS08790, BCERE0012_RS26015, BCERE0012_RS12170, WP_000377924.1, BCERE0012_RS15755, BCERE0012_RS15760, WP_000445365.1, 526974.3.2770_18.peg, 526974.3.3890_18.peg, BCERE0012_RS10615, BCERE0012_RS15785, 526974.3.5311_16.peg, BCERE0012_RS22260, BCERE0012_RS00045, WP_000148218.1, BCERE0012_RS00050, 526974.3.3894_32.peg, BCERE0012_RS19560, WP_001046079.1, BCERE0012_RS10755, WP_000902142.1, BCERE0012_RS00205, WP_000107420.1, BCERE0012_RS01890, WP_001056115.1, WP_000589974.1, BCERE0012_RS18225, BCERE0012_RS05825, WP_000869415.1, 526974.3.3227_39.peg, 526974.3.412_40.peg, 526974.3.3891_41.peg, 526974.3.928_41.peg, WP_000366452.1, 526974.3.3889_42.peg, 526974.3.4246_42.peg

Subsystem: Pentose phosphate pathway